A KEGG organism pathway
Organism: Crossiella sp. CA-258035 (Prokaryotes > Bacteria > Actinomycetota > Crossiella) (part 4 of 10)
Derived from the reference map by orthology, which does not show that the pathway is active here.

Reaction sequence 54 (genes listed for only part of it):
3) Adenosyl cobyrinate hexaamide <=> Adenosyl cobinamide. ATP + Adenosyl cobyrinate hexaamide + (R)-1-Aminopropan-2-ol <=> ADP + Orthophosphate + Adenosyl cobinamide (R07302, EC 6.3.1.10). Catalysed by adenosylcobinamide-phosphate synthase: N8J89_08755.
4) Adenosyl cobinamide <=> Adenosyl cobinamide phosphate. Adenosyl cobinamide + ATP <=> Adenosyl cobinamide phosphate + ADP (R05221, EC 2.7.1.156). Catalysed by adenosylcobinamide kinase / adenosylcobinamide-phosphate guanylyltransferase: cobU (N8J89_09210). Alternatively: Adenosyl cobinamide + GTP <=> Adenosyl cobinamide phosphate + GDP (R06558, EC 2.7.1.156). Catalysed by adenosylcobinamide kinase / adenosylcobinamide-phosphate guanylyltransferase: cobU.
- Alternative to steps 3-4: Adenosyl cobyrinate hexaamide <=> Adenosyl cobinamide phosphate. Adenosyl cobyrinate hexaamide + D-1-Aminopropan-2-ol O-phosphate + ATP <=> Adenosyl cobinamide phosphate + ADP + Orthophosphate (R06529, EC 6.3.1.10). Catalysed by adenosylcobinamide-phosphate synthase: N8J89_08755.
5) Adenosyl cobinamide phosphate <=> Adenosine-GDP-cobinamide. Adenosyl cobinamide phosphate + GTP <=> Adenosine-GDP-cobinamide + Diphosphate (R05222, EC 2.7.7.62). Catalysed by adenosylcobinamide kinase / adenosylcobinamide-phosphate guanylyltransferase: cobU.
6) New starting compound: Dimethylbenzimidazole <=> N1-(5-Phospho-alpha-D-ribosyl)-5,6-dimethylbenzimidazole. Reaction R04148. No gene is listed for this step.
7) N1-(5-Phospho-alpha-D-ribosyl)-5,6-dimethylbenzimidazole <=> alpha-Ribazole. N1-(5-Phospho-alpha-D-ribosyl)-5,6-dimethylbenzimidazole + H2O <=> alpha-Ribazole + Orthophosphate (R04594, EC 3.1.3.73). Catalysed by ribonuclease H / adenosylcobalamin/alpha-ribazole phosphatase: N8J89_08795.
8) Adenosine-GDP-cobinamide + alpha-Ribazole <=> Cobamide coenzyme. Cobamide coenzyme + GMP <=> Adenosine-GDP-cobinamide + alpha-Ribazole (R05223, EC 2.7.8.26). Catalysed by adenosylcobinamide-GDP ribazoletransferase: cobS (N8J89_09200).

Reaction sequence 55 (genes listed for only part of it):
1) GTP <=> 2,5-Diamino-6-(5-phospho-D-ribosylamino)pyrimidin-4(3H)-one. GTP + 4 H2O <=> Formate + 2,5-Diamino-6-(5-phospho-D-ribosylamino)pyrimidin-4(3H)-one + 2 Orthophosphate (R00425, EC 3.5.4.25). Catalysed by GTP cyclohydrolase II: N8J89_25700, N8J89_26835; 3,4-dihydroxy 2-butanone 4-phosphate synthase / GTP cyclohydrolase II: N8J89_28445.
2) 2,5-Diamino-6-(5-phospho-D-ribosylamino)pyrimidin-4(3H)-one <=> 5-Amino-6-(5'-phosphoribosylamino)uracil. 2,5-Diamino-6-(5-phospho-D-ribosylamino)pyrimidin-4(3H)-one + H2O <=> 5-Amino-6-(5'-phosphoribosylamino)uracil + Ammonia (R03459, EC 3.5.4.26). Catalysed by diaminohydroxyphosphoribosylaminopyrimidine deaminase / 5-amino-6-(5-phosphoribosylamino)uracil reductase: ribD (N8J89_28455).
3) 5-Amino-6-(5'-phosphoribosylamino)uracil <=> 5-Amino-6-(5'-phospho-D-ribitylamino)uracil. 5-Amino-6-(5'-phospho-D-ribitylamino)uracil + NADP+ <=> 5-Amino-6-(5'-phosphoribosylamino)uracil + NADPH + H+ (R03458, EC 1.1.1.193). Catalysed by diaminohydroxyphosphoribosylaminopyrimidine deaminase / 5-amino-6-(5-phosphoribosylamino)uracil reductase: ribD.
4) 5-Amino-6-(5'-phospho-D-ribitylamino)uracil <=> 5-Amino-6-(1-D-ribitylamino)uracil. Reaction R07280. No gene is listed for this step.
5) New starting compound: D-Ribulose 5-phosphate <=> L-3,4-Dihydroxybutan-2-one 4-phosphate. D-Ribulose 5-phosphate <=> L-3,4-Dihydroxybutan-2-one 4-phosphate + Formate (R07281, EC 4.1.99.12). Catalysed by 3,4-dihydroxy 2-butanone 4-phosphate synthase / GTP cyclohydrolase II: N8J89_28445.
6) 5-Amino-6-(1-D-ribitylamino)uracil + L-3,4-Dihydroxybutan-2-one 4-phosphate <=> 6,7-Dimethyl-8-(D-ribityl)lumazine. 5-Amino-6-(1-D-ribitylamino)uracil + L-3,4-Dihydroxybutan-2-one 4-phosphate <=> 6,7-Dimethyl-8-(D-ribityl)lumazine + 2 H2O + Orthophosphate (R04457, EC 2.5.1.78). Catalysed by 6,7-dimethyl-8-ribityllumazine synthase: ribH (N8J89_28440).
7) 6,7-Dimethyl-8-(D-ribityl)lumazine <=> Riboflavin. 2 6,7-Dimethyl-8-(D-ribityl)lumazine <=> Riboflavin + 5-Amino-6-(1-D-ribitylamino)uracil (R00066, EC 2.5.1.9). Catalysed by riboflavin synthase: N8J89_28450.
8) Riboflavin <=> FMN. ATP + Riboflavin <=> ADP + FMN (R00549, EC 2.7.1.26). Catalysed by riboflavin kinase / FMN adenylyltransferase: N8J89_33120.
9) FMN <=> FAD. ATP + FMN <=> Diphosphate + FAD (R00161, EC 2.7.7.2). Catalysed by riboflavin kinase / FMN adenylyltransferase: N8J89_33120.

Reaction sequence 56 (genes listed for only part of it):
1) L-Methionine <=> S-Adenosyl-L-methionine. Orthophosphate + Diphosphate + S-Adenosyl-L-methionine <=> ATP + L-Methionine + H2O (R00177, EC 2.5.1.6). Catalysed by S-adenosylmethionine synthetase: N8J89_24785, metK (N8J89_28525).
2) S-Adenosyl-L-methionine <=> S-Adenosylmethioninamine. S-Adenosyl-L-methionine + H+ <=> S-Adenosylmethioninamine + CO2 (R00178, EC 4.1.1.50). Catalysed by S-adenosylmethionine decarboxylase: speD (N8J89_14865), N8J89_18835.
3) S-Adenosylmethioninamine <=> 5'-Methylthioadenosine. S-Adenosylmethioninamine + Putrescine <=> 5'-Methylthioadenosine + Spermidine (R01920, EC 2.5.1.16). Catalysed by spermidine synthase: N8J89_14870, N8J89_41075, N8J89_41085.
4) 5'-Methylthioadenosine <=> 5-Methylthio-D-ribose. Reaction R01401. No gene is listed for this step.
5) 5-Methylthio-D-ribose <=> S-Methyl-5-thio-D-ribose 1-phosphate. Reaction R04143. No gene is listed for this step.
- Alternative to steps 4-5: 5'-Methylthioadenosine <=> S-Methyl-5-thio-D-ribose 1-phosphate. 5'-Methylthioadenosine + Orthophosphate <=> Adenine + S-Methyl-5-thio-D-ribose 1-phosphate (R01402, EC 2.4.2.28). Catalysed by purine-nucleoside/S-methyl-5'-thioadenosine phosphorylase / adenosine deaminase: pgeF.
6) S-Methyl-5-thio-D-ribose 1-phosphate <=> S-Methyl-5-thio-D-ribulose 1-phosphate (R04420, EC 5.3.1.23). Catalysed by methylthioribose-1-phosphate isomerase: mtnA (N8J89_07585).
7) S-Methyl-5-thio-D-ribulose 1-phosphate <=> 2,3-Diketo-5-methylthiopentyl-1-phosphate. S-Methyl-5-thio-D-ribulose 1-phosphate <=> 2,3-Diketo-5-methylthiopentyl-1-phosphate + H2O (R07392, EC 4.2.1.109). Catalysed by methylthioribulose-1-phosphate dehydratase: mtnB (N8J89_07580).
8) 2,3-Diketo-5-methylthiopentyl-1-phosphate <=> 2-Hydroxy-3-keto-5-methylthiopentenyl-1-phosphate. Reaction R07393. No gene is listed for this step.
9) 2-Hydroxy-3-keto-5-methylthiopentenyl-1-phosphate <=> 1,2-Dihydroxy-5-(methylthio)pent-1-en-3-one. Reaction R07394. No gene is listed for this step.
- Alternative to steps 8-9: 2,3-Diketo-5-methylthiopentyl-1-phosphate <=> 1,2-Dihydroxy-5-(methylthio)pent-1-en-3-one. 2,3-Diketo-5-methylthiopentyl-1-phosphate + H2O <=> 1,2-Dihydroxy-5-(methylthio)pent-1-en-3-one + Orthophosphate (R07395, EC 3.1.3.77). Catalysed by enolase-phosphatase E1: mtnC (N8J89_07570).
10) 1,2-Dihydroxy-5-(methylthio)pent-1-en-3-one <=> 4-Methylthio-2-oxobutanoic acid. 1,2-Dihydroxy-5-(methylthio)pent-1-en-3-one + Oxygen <=> 4-Methylthio-2-oxobutanoic acid + Formate (R07364, EC 1.13.11.54). Catalysed by 1,2-dihydroxy-3-keto-5-methylthiopentene dioxygenase: N8J89_07575.
11) 4-Methylthio-2-oxobutanoic acid => L-Methionine. Reaction R07396 or R12507. No gene is listed for this step.

Reaction sequence 57 (genes listed for only part of it):
1) L-Leucine <=> 4-Methyl-2-oxopentanoate. L-Leucine + 2-Oxoglutarate <=> 4-Methyl-2-oxopentanoate + L-Glutamate (R01090, EC 2.6.1.42). Catalysed by branched-chain amino acid aminotransferase: N8J89_09185.
2) 4-Methyl-2-oxopentanoate + Enzyme N6-(lipoyl)lysine => [Dihydrolipoyllysine-residue (2-methylpropanoyl)transferase] S-(3-methylbutanoyl)dihydrolipoyllysine. 4-Methyl-2-oxopentanoate + Thiamin diphosphate <=> 3-Methyl-1-hydroxybutyl-ThPP + CO2 (R07601, EC 1.2.4.4). Catalysed by 2-oxoisovalerate dehydrogenase E1 component subunit alpha: pdhA (N8J89_15875), pdhA (N8J89_30725), pdhA (N8J89_40930); 2-oxoisovalerate dehydrogenase E1 component subunit beta: N8J89_15880, N8J89_30730, N8J89_40935; 2-oxoisovalerate dehydrogenase E1 component: N8J89_27065. Then: 3-Methyl-1-hydroxybutyl-ThPP + Enzyme N6-(lipoyl)lysine <=> [Dihydrolipoyllysine-residue (2-methylpropanoyl)transferase] S-(3-methylbutanoyl)dihydrolipoyllysine + Thiamin diphosphate (R07602, EC 1.2.4.4). Catalysed by 2-oxoisovalerate dehydrogenase E1 component subunit alpha: pdhA; 2-oxoisovalerate dehydrogenase E1 component subunit beta: N8J89_15880, N8J89_30730, N8J89_40935; 2-oxoisovalerate dehydrogenase E1 component: N8J89_27065.
3) [Dihydrolipoyllysine-residue (2-methylpropanoyl)transferase] S-(3-methylbutanoyl)dihydrolipoyllysine <=> 3-Methylbutanoyl-CoA + Enzyme N6-(dihydrolipoyl)lysine. 3-Methylbutanoyl-CoA + Enzyme N6-(dihydrolipoyl)lysine <=> CoA + [Dihydrolipoyllysine-residue (2-methylpropanoyl)transferase] S-(3-methylbutanoyl)dihydrolipoyllysine (R04097, EC 2.3.1.168). Catalysed by 2-oxoisovalerate dehydrogenase E2 component (dihydrolipoyl transacylase): N8J89_15885, N8J89_30735, N8J89_40940.
4) Enzyme N6-(dihydrolipoyl)lysine <=> Enzyme N6-(lipoyl)lysine. Reaction R07618 (lpdA), as in step 6 of reaction sequence 2.
5) From the product of step 3: 3-Methylbutanoyl-CoA <=> 3-Methylcrotonyl-CoA. 3-Methylbutanoyl-CoA + FAD <=> 3-Methylcrotonyl-CoA + FADH2 (R04095, EC 1.3.8.7). Catalysed by acyl-CoA dehydrogenase: N8J89_22185, N8J89_24890, N8J89_28810, N8J89_29235, N8J89_39650.
6) 3-Methylcrotonyl-CoA <=> 3-Methylglutaconyl-CoA. ATP + 3-Methylcrotonyl-CoA + HCO3- <=> ADP + Orthophosphate + 3-Methylglutaconyl-CoA (R04138, EC 6.4.1.4). Catalysed by 3-methylcrotonyl-CoA carboxylase alpha subunit: N8J89_26080; 3-methylcrotonyl-CoA carboxylase beta subunit: N8J89_26085.
7) 3-Methylglutaconyl-CoA <=> (S)-3-Hydroxy-3-methylglutaryl-CoA. Reaction R02085. No gene is listed for this step.
8) (S)-3-Hydroxy-3-methylglutaryl-CoA <=> Acetoacetate. (S)-3-Hydroxy-3-methylglutaryl-CoA <=> Acetyl-CoA + Acetoacetate (R01360, EC 4.1.3.4). Catalysed by hydroxymethylglutaryl-CoA lyase: N8J89_04485.

Reaction sequence 58 (genes listed for only part of it):
1) L-Aspartate <=> 4-Phospho-L-aspartate. Reaction R00480 (N8J89_01235), as in step 1 of reaction sequence 9.
2) 4-Phospho-L-aspartate <=> L-Aspartate 4-semialdehyde. Reaction R02291 (N8J89_01240), as in step 2 of reaction sequence 9.
3) L-Aspartate 4-semialdehyde <=> L-Homoserine. Reaction R01773 (N8J89_35370), as in step 3 of reaction sequence 17. Alternatively: Reaction R01775 (N8J89_35370), as in step 3 of reaction sequence 17.
4) L-Homoserine <=> O-Succinyl-L-homoserine. Reaction R01777. No gene is listed for this step.
5) O-Succinyl-L-homoserine <=> L-Cystathionine. O-Succinyl-L-homoserine + L-Cysteine <=> L-Cystathionine + Succinate (R03260, EC 2.5.1.48). Catalysed by cystathionine gamma-synthase: N8J89_37260.
6) From the product of step 3: L-Homoserine <=> O-Phospho-L-homoserine. Reaction R01771 (thrB), as in step 4 of reaction sequence 17.
7) O-Phospho-L-homoserine <=> L-Cystathionine. Reaction R13363. No gene is listed for this step.
8) L-Cystathionine <=> L-Homocysteine. Reaction R01286. No gene is listed for this step.
9) L-Homocysteine <=> L-Methionine. 5-Methyltetrahydrofolate + L-Homocysteine <=> Tetrahydrofolate + L-Methionine (R00946, EC 2.1.1.13). Catalysed by 5-methyltetrahydrofolate--homocysteine methyltransferase: metH (N8J89_11735). Alternatively: 5-Methyltetrahydropteroyltri-L-glutamate + L-Homocysteine <=> Tetrahydropteroyltri-L-glutamate + L-Methionine (R04405, EC 2.1.1.14). Catalysed by 5-methyltetrahydropteroyltriglutamate--homocysteine methyltransferase: metE (N8J89_19465).

Reaction sequence 59 (genes listed for only part of it):
1) Chorismate <=> Isochorismate (R01717, EC 5.4.4.2). Catalysed by isochorismate synthase: dhbC (N8J89_05375); menaquinone-specific isochorismate synthase: N8J89_38990.
2) Isochorismate <=> 2-Succinyl-5-enolpyruvyl-6-hydroxy-3-cyclohexene-1-carboxylate. Isochorismate + 2-Oxoglutarate <=> 2-Succinyl-5-enolpyruvyl-6-hydroxy-3-cyclohexene-1-carboxylate + CO2 (R08165, EC 2.2.1.9). Catalysed by 2-succinyl-5-enolpyruvyl-6-hydroxy-3-cyclohexene-1-carboxylate synthase: menD (N8J89_39000).
3) 2-Succinyl-5-enolpyruvyl-6-hydroxy-3-cyclohexene-1-carboxylate <=> (1R,6R)-6-Hydroxy-2-succinylcyclohexa-2,4-diene-1-carboxylate. Reaction R08166. No gene is listed for this step.
4) (1R,6R)-6-Hydroxy-2-succinylcyclohexa-2,4-diene-1-carboxylate <=> 2-Succinylbenzoate. 2-Succinylbenzoate + H2O <=> (1R,6R)-6-Hydroxy-2-succinylcyclohexa-2,4-diene-1-carboxylate (R04031, EC 4.2.1.113). Catalysed by o-succinylbenzoate synthase: N8J89_11255, menC (N8J89_19710).
5) 2-Succinylbenzoate <=> 2-Succinylbenzoyl-CoA. ATP + 2-Succinylbenzoate + CoA <=> AMP + Diphosphate + 2-Succinylbenzoyl-CoA (R04030, EC 6.2.1.26). Catalysed by o-succinylbenzoate---CoA ligase: menE (N8J89_39010).
6) 2-Succinylbenzoyl-CoA <=> 1,4-Dihydroxy-2-naphthoyl-CoA. 2-Succinylbenzoyl-CoA <=> 1,4-Dihydroxy-2-naphthoyl-CoA + H2O (R07263, EC 4.1.3.36). Catalysed by naphthoate synthase: N8J89_13470, menB (N8J89_39005).
7) 1,4-Dihydroxy-2-naphthoyl-CoA <=> 1,4-Dihydroxy-2-naphthoate. Reaction R07262. No gene is listed for this step.
8) 1,4-Dihydroxy-2-naphthoate + all-trans-Polyprenyl diphosphate <=> Demethylmenaquinol. all-trans-Polyprenyl diphosphate + 1,4-Dihydroxy-2-naphthoate <=> Demethylmenaquinol + Diphosphate + CO2 (R10757, EC 2.5.1.74). Catalysed by 1,4-dihydroxy-2-naphthoate polyprenyltransferase: N8J89_39020.
9) Demethylmenaquinol <=> Menaquinol. Demethylmenaquinol + S-Adenosyl-L-methionine <=> Menaquinol + S-Adenosyl-L-homocysteine (R09736, EC 2.1.1.163). Catalysed by demethylmenaquinone methyltransferase / 2-methoxy-6-polyprenyl-1,4-benzoquinol methylase: N8J89_12985, N8J89_38890.

Reaction sequence 60 (genes listed for only part of it):
1) D-Ribulose 1,5-bisphosphate <=> 2-Phosphoglycolate + 3-Phospho-D-glycerate. Reaction R03140. No gene is listed for this step.
2) 2-Phosphoglycolate <=> Glycolate. 2-Phosphoglycolate + H2O <=> Glycolate + Orthophosphate (R01334, EC 3.1.3.18). Catalysed by phosphoglycolate phosphatase: N8J89_02680.
3) Glycolate + Oxygen <=> Glyoxylate + Hydrogen peroxide (R00475, EC 1.1.3.15). Catalysed by glycolate dehydrogenase FAD-linked subunit: N8J89_40880.
4) Hydrogen peroxide => Oxygen. 2 Hydrogen peroxide <=> Oxygen + 2 H2O (R00009, EC 1.11.1.6). Catalysed by catalase: N8J89_30915, N8J89_35790.
5) From the product of step 3: Glyoxylate + L-Glutamate <=> 2-Oxoglutarate + Glycine. Glycine + 2-Oxoglutarate <=> Glyoxylate + L-Glutamate (R00372, EC 2.6.1.44, 2.6.1.-). Catalysed by alanine-glyoxylate transaminase / serine-glyoxylate transaminase / serine-pyruvate transaminase: N8J89_28750; 2-aminoadipate transaminase: N8J89_41640.
- Alternative to step 5: Glyoxylate <=> Glycine. L-Alanine + Glyoxylate <=> Pyruvate + Glycine (R00369, EC 2.6.1.44, 2.6.1.-). Catalysed by alanine-glyoxylate transaminase / serine-glyoxylate transaminase / serine-pyruvate transaminase: N8J89_28750; 2-aminoadipate transaminase: N8J89_41640.
6) Glycine <=> L-Serine. 5,10-Methylenetetrahydrofolate + Glycine + H2O <=> Tetrahydrofolate + L-Serine (R00945, EC 2.1.2.1). Catalysed by glycine hydroxymethyltransferase: N8J89_05960, N8J89_33420.
7) L-Serine + Glyoxylate <=> Hydroxypyruvate + Glycine (R00588, EC 2.6.1.45). Catalysed by alanine-glyoxylate transaminase / serine-glyoxylate transaminase / serine-pyruvate transaminase: N8J89_28750.
8) Hydroxypyruvate <=> D-Glycerate. Reaction R01388 or R01392. No gene is listed for this step.
9) D-Glycerate <=> 3-Phospho-D-glycerate. Reaction R01514. No gene is listed for this step.
10) From the product of step 7: Glycine <=> Ammonia. Reaction R01221 (gcvP, lpdA, gcvT, gcvH, N8J89_15460, N8J89_18215, N8J89_29595), as in step 4 of reaction sequence 35.

Reaction sequence 61 (genes listed for only part of it):
1) Phenylacetic acid <=> Phenylacetyl-CoA. ATP + Phenylacetic acid + CoA <=> AMP + Diphosphate + Phenylacetyl-CoA (R02539, EC 6.2.1.30). Catalysed by phenylacetate-CoA ligase: N8J89_35805.
2) Phenylacetyl-CoA <=> 2-(1,2-Epoxy-1,2-dihydrophenyl)acetyl-CoA. Phenylacetyl-CoA + Oxygen + NADPH + H+ <=> 2-(1,2-Epoxy-1,2-dihydrophenyl)acetyl-CoA + H2O + NADP+ (R09838, EC 1.14.13.149). Catalysed by ring-1,2-phenylacetyl-CoA epoxidase subunit PaaA: paaA (N8J89_38960); ring-1,2-phenylacetyl-CoA epoxidase subunit PaaB: paaB (N8J89_38955); ring-1,2-phenylacetyl-CoA epoxidase subunit PaaC: paaC (N8J89_38950); ring-1,2-phenylacetyl-CoA epoxidase subunit PaaD: paaJ (N8J89_38945); ring-1,2-phenylacetyl-CoA epoxidase subunit PaaE: paaK (N8J89_38940).
3) 2-(1,2-Epoxy-1,2-dihydrophenyl)acetyl-CoA <=> 2-Oxepin-2(3H)-ylideneacetyl-CoA (R09837, EC 5.3.3.18). Catalysed by 2-(1,2-epoxy-1,2-dihydrophenyl)acetyl-CoA isomerase: N8J89_36730.
4) 2-Oxepin-2(3H)-ylideneacetyl-CoA <=> 3-Oxo-5,6-dehydrosuberyl-CoA semialdehyde. Reaction R09836. No gene is listed for this step.
5) 3-Oxo-5,6-dehydrosuberyl-CoA semialdehyde <=> 3-Oxo-5,6-dehydrosuberyl-CoA. Reaction R09820. No gene is listed for this step.
6) 3-Oxo-5,6-dehydrosuberyl-CoA <=> 5-Carboxy-2-pentenoyl-CoA. 3-Oxo-5,6-dehydrosuberyl-CoA + CoA <=> 5-Carboxy-2-pentenoyl-CoA + Acetyl-CoA (R09839, EC 2.3.1.223). Catalysed by 2-(1,2-epoxy-1,2-dihydrophenyl)acetyl-CoA isomerase: N8J89_36730.
7) 5-Carboxy-2-pentenoyl-CoA <=> (3S)-3-Hydroxyadipyl-CoA. 5-Carboxy-2-pentenoyl-CoA + H2O <=> (3S)-3-Hydroxyadipyl-CoA (R06942, EC 4.2.1.17). Catalysed by enoyl-CoA hydratase: N8J89_30830, N8J89_34715, N8J89_38775; 3-hydroxyacyl-CoA dehydrogenase / enoyl-CoA hydratase / 3-hydroxybutyryl-CoA epimerase: N8J89_36570.
8) (3S)-3-Hydroxyadipyl-CoA <=> 3-Oxoadipyl-CoA. (3S)-3-Hydroxyadipyl-CoA + NAD+ <=> 3-Oxoadipyl-CoA + NADH + H+ (R06941, EC 1.1.1.157, 1.1.1.35). Catalysed by 3-hydroxybutyryl-CoA dehydrogenase: N8J89_03290, N8J89_12635, N8J89_35040; 3-hydroxyacyl-CoA dehydrogenase / enoyl-CoA hydratase / 3-hydroxybutyryl-CoA epimerase: N8J89_36570.
9) 3-Oxoadipyl-CoA <=> Succinyl-CoA. Succinyl-CoA + Acetyl-CoA <=> CoA + 3-Oxoadipyl-CoA (R00829, EC 2.3.1.16). Catalysed by acetyl-CoA acyltransferase: N8J89_13145, N8J89_29315, N8J89_10815.

Reaction sequence 62 (genes listed for only part of it):
1) GTP <=> Formamidopyrimidine nucleoside triphosphate. Reaction R00428 (folE, N8J89_05560), as in step 1 of reaction sequence 3.
2) Formamidopyrimidine nucleoside triphosphate <=> 2,5-Diaminopyrimidine nucleoside triphosphate. Reaction R05046 (folE, N8J89_05560), as in step 2 of reaction sequence 3.
3) 2,5-Diaminopyrimidine nucleoside triphosphate <=> 2,5-Diamino-6-(5'-triphosphoryl-3',4'-trihydroxy-2'-oxopentyl)-amino-4-oxopyrimidine. Reaction R05048 (folE, N8J89_05560), as in step 3 of reaction sequence 3.
4) 2,5-Diamino-6-(5'-triphosphoryl-3',4'-trihydroxy-2'-oxopentyl)-amino-4-oxopyrimidine <=> 7,8-Dihydroneopterin 3'-triphosphate. Reaction R04639 (folE, N8J89_05560), as in step 4 of reaction sequence 3.
5) 7,8-Dihydroneopterin 3'-triphosphate <=> 6-Carboxy-5,6,7,8-tetrahydropterin. 7,8-Dihydroneopterin 3'-triphosphate + H2O <=> 6-Carboxy-5,6,7,8-tetrahydropterin + Acetaldehyde + Triphosphate (R09959, EC 4.1.2.50). Catalysed by 6-pyruvoyltetrahydropterin/6-carboxytetrahydropterin synthase: queD (N8J89_05565).
6) 6-Carboxy-5,6,7,8-tetrahydropterin <=> 7-Carboxy-7-carbaguanine. 6-Carboxy-5,6,7,8-tetrahydropterin <=> 7-Carboxy-7-carbaguanine + Ammonia (R10002, EC 4.3.99.3). Catalysed by 7-carboxy-7-deazaguanine synthase: queE (N8J89_05570).
7) 7-Carboxy-7-carbaguanine <=> 7-Cyano-7-carbaguanine. 2 ATP + Ammonia + 7-Carboxy-7-carbaguanine <=> 2 AMP + 2 Diphosphate + 7-Cyano-7-carbaguanine (R09978, EC 6.3.4.20). Catalysed by 7-cyano-7-deazaguanine synthase: queC (N8J89_05575).
8) 7-Cyano-7-carbaguanine <=> 7-Aminomethyl-7-carbaguanine. Reaction R07605. No gene is listed for this step.

Reaction sequence 63:
1) Chorismate <=> Anthranilate. Chorismate + Ammonia <=> Anthranilate + Pyruvate + H2O (R00985, EC 4.1.3.27). Catalysed by anthranilate synthase component I: N8J89_32465. Alternatively: Chorismate + L-Glutamine <=> Anthranilate + Pyruvate + L-Glutamate (R00986, EC 4.1.3.27). Catalysed by anthranilate synthase component I: N8J89_32465.
2) Anthranilate <=> N-(5-Phospho-D-ribosyl)anthranilate. N-(5-Phospho-D-ribosyl)anthranilate + Diphosphate <=> Anthranilate + 5-Phospho-alpha-D-ribose 1-diphosphate (R01073, EC 2.4.2.18). Catalysed by anthranilate phosphoribosyltransferase: trpD (N8J89_09295).
3) N-(5-Phospho-D-ribosyl)anthranilate <=> 1-(2-Carboxyphenylamino)-1-deoxy-D-ribulose 5-phosphate (R03509, EC 5.3.1.24). Catalysed by phosphoribosylanthranilate isomerase: N8J89_24050; phosphoribosyl isomerase A: priA.
4) 1-(2-Carboxyphenylamino)-1-deoxy-D-ribulose 5-phosphate <=> Indoleglycerol phosphate. 1-(2-Carboxyphenylamino)-1-deoxy-D-ribulose 5-phosphate <=> Indoleglycerol phosphate + CO2 + H2O (R03508, EC 4.1.1.48). Catalysed by indole-3-glycerol phosphate synthase: trpC (N8J89_32455).
5) Indoleglycerol phosphate <=> L-Tryptophan. L-Serine + Indoleglycerol phosphate <=> L-Tryptophan + D-Glyceraldehyde 3-phosphate + H2O (R02722, EC 4.2.1.20). Catalysed by tryptophan synthase alpha chain: trpA (N8J89_15620), trpA (N8J89_32445); tryptophan synthase beta chain: trpB (N8J89_15615), trpB (N8J89_32450).

Reaction sequence 64:
1) L-Glutamine <=> Carbamoyl phosphate. Reaction R00575 (carB, carA), as in step 2 of reaction sequence 21.
2) Carbamoyl phosphate <=> N-Carbamoyl-L-aspartate. Carbamoyl phosphate + L-Aspartate <=> Orthophosphate + N-Carbamoyl-L-aspartate (R01397, EC 2.1.3.2). Catalysed by aspartate carbamoyltransferase catalytic subunit: N8J89_28575.
3) N-Carbamoyl-L-aspartate <=> (S)-Dihydroorotate. (S)-Dihydroorotate + H2O <=> N-Carbamoyl-L-aspartate (R01993, EC 3.5.2.3). Catalysed by dihydroorotase: N8J89_28570.
4) (S)-Dihydroorotate <=> Orotate. (S)-Dihydroorotate + Quinone <=> Orotate + Hydroquinone (R01868, EC 1.3.5.2). Catalysed by dihydroorotate dehydrogenase: N8J89_06490.
5) Orotate + 5-Phospho-alpha-D-ribose 1-diphosphate <=> Orotidine 5'-phosphate. Orotidine 5'-phosphate + Diphosphate <=> Orotate + 5-Phospho-alpha-D-ribose 1-diphosphate (R01870, EC 2.4.2.10). Catalysed by orotate phosphoribosyltransferase: pyrE (N8J89_40480).
6) Orotidine 5'-phosphate <=> UMP. Orotidine 5'-phosphate <=> UMP + CO2 (R00965, EC 4.1.1.23). Catalysed by orotidine-5'-phosphate decarboxylase: pyrF (N8J89_28550).

Reaction sequence 65:
1) 5-Amino-6-(1-D-ribitylamino)uracil <=> 5-Amino-5-(4-hydroxybenzyl)-6-(D-ribitylimino)-5,6-dihydrouracil. 5-Amino-6-(1-D-ribitylamino)uracil + L-Tyrosine + S-Adenosyl-L-methionine <=> 5-Amino-5-(4-hydroxybenzyl)-6-(D-ribitylimino)-5,6-dihydrouracil + Iminoglycine + L-Methionine + 5'-Deoxyadenosine (R12161, EC 2.5.1.147). Catalysed by FO synthase: N8J89_04080.
2) 5-Amino-5-(4-hydroxybenzyl)-6-(D-ribitylimino)-5,6-dihydrouracil <=> 7,8-Didemethyl-8-hydroxy-5-deazariboflavin. 5-Amino-5-(4-hydroxybenzyl)-6-(D-ribitylimino)-5,6-dihydrouracil + S-Adenosyl-L-methionine <=> 7,8-Didemethyl-8-hydroxy-5-deazariboflavin + Ammonia + L-Methionine + 5'-Deoxyadenosine (R12162, EC 4.3.1.32). Catalysed by FO synthase: N8J89_04080.
3) New starting compound: (2S)-2-Phospholactate <=> (2S)-Lactyl-2-diphospho-5'-guanosine. (2S)-2-Phospholactate + GTP <=> (2S)-Lactyl-2-diphospho-5'-guanosine + Diphosphate (R09397, EC 2.7.7.68). Catalysed by 2-phospho-L-lactate/phosphoenolpyruvate guanylyltransferase: cofC (N8J89_34245).
4) (2S)-Lactyl-2-diphospho-5'-guanosine + 7,8-Didemethyl-8-hydroxy-5-deazariboflavin <=> Coenzyme F420-0. 7,8-Didemethyl-8-hydroxy-5-deazariboflavin + (2S)-Lactyl-2-diphospho-5'-guanosine <=> Coenzyme F420-0 + GMP (R09398, EC 2.7.8.28). Catalysed by LPPG:FO 2-phospho-L-lactate transferase: cofD (N8J89_04770).
5) Coenzyme F420-0 <=> Coenzyme F420-1. Coenzyme F420-0 + GTP + L-Glutamate <=> Coenzyme F420-1 + GDP + Orthophosphate (R09399, EC 6.3.2.31). Catalysed by dehydro coenzyme F420 reductase / coenzyme F420-0:L-glutamate ligase / coenzyme F420-1:gamma-L-glutamate ligase: N8J89_04765.
6) Coenzyme F420-1 <=> Coenzyme F420. Coenzyme F420-1 + GTP + L-Glutamate <=> Coenzyme F420 + GDP + Orthophosphate (R09400, EC 6.3.2.34). Catalysed by dehydro coenzyme F420 reductase / coenzyme F420-0:L-glutamate ligase / coenzyme F420-1:gamma-L-glutamate ligase: N8J89_04765.

Reaction sequence 66 (genes listed for only part of it):
1) Sulfur-carrier protein <=> Adenylyl-[sulfur-carrier protein]. Reaction R07459. No gene is listed for this step.
2) Adenylyl-[sulfur-carrier protein] <=> Thiocarboxy-[sulfur-carrier protein]. Reaction R07461. No gene is listed for this step.
3) New starting compound: Glycine <=> Iminoglycine. Glycine + Oxygen <=> Iminoglycine + Hydrogen peroxide (R07463, EC 1.4.3.19). Catalysed by glycine oxidase: thiO (N8J89_02350).
4) 1-Deoxy-D-xylulose 5-phosphate + Iminoglycine + Thiocarboxy-[sulfur-carrier protein] <=> 2-[(2R,5Z)-2-Carboxy-4-methylthiazol-5(2H)-ylidene]ethyl phosphate. 1-Deoxy-D-xylulose 5-phosphate + Iminoglycine + Thiocarboxy-[sulfur-carrier protein] <=> 2-[(2R,5Z)-2-Carboxy-4-methylthiazol-5(2H)-ylidene]ethyl phosphate + Sulfur-carrier protein + 2 H2O (R10247, EC 2.8.1.10). Catalysed by thiazole synthase: N8J89_02360.
5) 2-[(2R,5Z)-2-Carboxy-4-methylthiazol-5(2H)-ylidene]ethyl phosphate <=> 2-(2-Carboxy-4-methylthiazol-5-yl)ethyl phosphate. Reaction R09977. No gene is listed for this step.
6) New starting compound: Aminoimidazole ribotide <=> 4-Amino-2-methyl-5-(phosphooxymethyl)pyrimidine. Aminoimidazole ribotide + S-Adenosyl-L-methionine <=> 4-Amino-2-methyl-5-(phosphooxymethyl)pyrimidine + 5'-Deoxyadenosine + L-Methionine + Formate + CO (R03472, EC 4.1.99.17). Catalysed by phosphomethylpyrimidine synthase: thiC (N8J89_02370).
7) 4-Amino-2-methyl-5-(phosphooxymethyl)pyrimidine <=> 4-Amino-5-hydroxymethyl-2-methylpyrimidine diphosphate. ATP + 4-Amino-2-methyl-5-(phosphooxymethyl)pyrimidine <=> ADP + 4-Amino-5-hydroxymethyl-2-methylpyrimidine diphosphate (R04509, EC 2.7.4.7). Catalysed by hydroxymethylpyrimidine/phosphomethylpyrimidine kinase: thiD (N8J89_02365).
8) 4-Amino-5-hydroxymethyl-2-methylpyrimidine diphosphate + 2-(2-Carboxy-4-methylthiazol-5-yl)ethyl phosphate <=> Thiamin monophosphate. 4-Amino-5-hydroxymethyl-2-methylpyrimidine diphosphate + 2-(2-Carboxy-4-methylthiazol-5-yl)ethyl phosphate <=> Thiamin monophosphate + Diphosphate + CO2 (R10712, EC 2.5.1.3). Catalysed by thiamine-phosphate pyrophosphorylase: thiE (N8J89_02345).
9) Thiamin monophosphate <=> Thiamin diphosphate. ATP + Thiamin monophosphate <=> ADP + Thiamin diphosphate (R00617, EC 2.7.4.16). Catalysed by thiamine-monophosphate kinase: N8J89_34185.

Reaction sequence 67 (genes listed for only part of it):
1) Phosphoenolpyruvate + D-Erythrose 4-phosphate <=> 2-Dehydro-3-deoxy-D-arabino-heptonate 7-phosphate. Phosphoenolpyruvate + D-Erythrose 4-phosphate + H2O <=> 2-Dehydro-3-deoxy-D-arabino-heptonate 7-phosphate + Orthophosphate (R01826, EC 2.5.1.54). Catalysed by 3-deoxy-7-phosphoheptulonate synthase: N8J89_05380, N8J89_09480.
2) 2-Dehydro-3-deoxy-D-arabino-heptonate 7-phosphate <=> 3-Dehydroquinate. 2-Dehydro-3-deoxy-D-arabino-heptonate 7-phosphate <=> 3-Dehydroquinate + Orthophosphate (R03083, EC 4.2.3.4). Catalysed by 3-dehydroquinate synthase: aroB (N8J89_28640).
3) 3-Dehydroquinate <=> 3-Dehydroshikimate. 3-Dehydroquinate <=> 3-Dehydroshikimate + H2O (R03084, EC 4.2.1.10). Catalysed by 3-dehydroquinate dehydratase II: aroQ (N8J89_28635).
4) 3-Dehydroshikimate <=> Shikimate. Reaction R02413. No gene is listed for this step.
5) Shikimate <=> Shikimate 3-phosphate. Reaction R02412. No gene is listed for this step.
6) Shikimate 3-phosphate <=> 5-O-(1-Carboxyvinyl)-3-phosphoshikimate. Phosphoenolpyruvate + Shikimate 3-phosphate <=> Orthophosphate + 5-O-(1-Carboxyvinyl)-3-phosphoshikimate (R03460, EC 2.5.1.19). Catalysed by 3-phosphoshikimate 1-carboxyvinyltransferase: aroA (N8J89_04960).

Name of this pathway: Metabolic pathways - Crossiella sp. CA-258035
KEGG pathway cros01100
